One subsystem of AGORA2 Mycobacterium abscessus 4S 0116 R, a genome-scale metabolic model of Mycobacterium abscessus 4S 0116 R, version 2.01: 8 reactions and 13 genes.
Reactions are grouped by the subsystem they have in other AGORA2 strains.

reaction | equation | compartment | EC | gene rule | PMID
Erythrose 4-phosphate dehydrogenase | D-Erythrose 4-phosphate + H2O + NAD+ ⇌ 4-Phospho-D-erythronate + 2 H+ + NADH | cytoplasm | 1.2.1.72 | 1001725.3.2483.peg | -
Erythronate 4-phosphate (4per) dehydrogenase | 4-Phospho-D-erythronate + NAD+ ⇌ H+ + NADH + 2-Oxo-3-hydroxy-4-phosphobutanoate | cytoplasm | 1.1.1.290 | 1001725.3.3022_4.peg or 1001725.3.4168_4.peg or 1001725.3.4247_4.peg | -
O-Phospho-4-hydroxy-L-threonine:2-oxoglutarate aminotransferase | L-glutamate + 2-Oxo-3-hydroxy-4-phosphobutanoate ⇌ 2-Oxoglutarate + O-Phospho-4-hydroxy-L-threonine | cytoplasm | 2.6.1.52 | 1001725.3.1006.peg | -
4-Hydroxy-L-threonine synthase | H2O + O-Phospho-4-hydroxy-L-threonine → 4-Hydroxy-L-threonine + phosphate | cytoplasm | 4.2.3.1 | HJ96_RS15700 | -
Pyridoxine 5-Phosphate Oxidase | O2 + Pyridoxine 5-phosphate → Hydrogen peroxide + Pyridoxal 5-phosphate | cytoplasm | 1.4.3.5 | 1001725.3.1011.peg or 1001725.3.3599.peg | -
pyridoxine 5-phosphate oxidase (anaerboic | NAD+ + Pyridoxine 5-phosphate → H+ + NADH + Pyridoxal 5-phosphate | cytoplasm | 1.4.3.5 | - | -
Pyridoxine biosynthesis glutamine amidotransferase | Glyceraldehyde 3-phosphate + L-glutamine + D-ribulose 5-phosphate(2-) → L-glutamate + 3 H2O + H+ + phosphate + Pyridoxal 5-phosphate | cytoplasm | 2.4.2.- | HJ96_RS10410 or HJ96_RS10400 | -
Pyridoxamine 5-Phosphate Oxidase | H2O + O2 + Pyridoxamine 5-phosphate → Hydrogen peroxide + Ammonium + Pyridoxal 5-phosphate | cytoplasm | 1.4.3.5 | HJ96_RS18075 or HJ96_RS04925 or HJ96_RS05610 | -

Genes: HJ96_RS15700, 1001725.3.2483.peg, 1001725.3.1006.peg, 1001725.3.1011.peg, 1001725.3.3599.peg, 1001725.3.3022_4.peg, 1001725.3.4168_4.peg, 1001725.3.4247_4.peg, HJ96_RS10410, HJ96_RS10400, HJ96_RS18075, HJ96_RS04925, HJ96_RS05610

Subsystem: Vitamin B6 metabolism